iFF708 (TelmaAfonso/DeYeast): Pyrimidine metabolism
Organism: Saccharomyces cerevisiae S288C
35 reactions and 24 genes.

- ATP_C10H16N5O13P3 + thymidine_C10H14N2O5 -> dTMP_C10H15N2O8P + ADP_C10H15N5O10P2 in the cytosol. Thymidine (deoxyuridine) kinase (EC 2.7.1.21), no gene assigned.
- ATP_C10H16N5O13P3 + dTMP_C10H15N2O8P <-> dTDP_C10H16N2O11P2 + ADP_C10H15N5O10P2 in the cytosol. Thymidylate kinase (EC 2.7.4.9), encoded by CDC8.
- ATP_C10H16N5O13P3 + dCMP_C9H14N3O7P <-> dCDP_C9H15N3O10P2 + ADP_C10H15N5O10P2 in the cytosol. Cytidylate kinase (EC 2.7.4.14), no gene assigned.
- ATP_C10H16N5O13P3 + CMP_C9H14N3O8P <-> CDP_C9H15N3O11P2 + ADP_C10H15N5O10P2 in the cytosol. Cytidylate kinase (EC 2.7.4.14), no gene assigned.
- ATP_C10H16N5O13P3 + UMP_C9H13N2O9P <-> UDP_C9H14N2O12P2 + ADP_C10H15N5O10P2 in the cytosol. Uridylate kinase (EC 2.7.4.-), encoded by URA6.
- NADPH_C21H30N7O17P3 + thioredoxin disulfide_C6H7NO2S2R2 -> NADP(+)_C21H28N7O17P3 + thioredoxin dithiol_C6H9NO2S2R2 in the cytosol. Thioredoxin reductase 1 (EC 1.8.1.9), encoded by TRR1.
- thioredoxin disulfide_C6H7NO2S2R2 + NADPH_C21H30N7O17P3 -> thioredoxin dithiol_C6H9NO2S2R2 + NADP(+)_C21H28N7O17P3 in the mitochondrion. Thioredoxin reductase 2, mitochondrial (EC 1.8.1.9), encoded by TRR2.
- GTP_C10H16N5O14P3 + cytidine_C9H13N3O5 -> CMP_C9H14N3O8P + GDP_C10H15N5O11P2 in the cytosol. Uridine kinase (EC 2.7.1.48), encoded by URK1.
- ATP_C10H16N5O13P3 + L-glutamine_C5H10N2O3 + UTP_C9H15N2O15P3 -> phosphate_H3O4P + CTP_C9H16N3O14P3 + L-glutamate_C5H9NO4 + ADP_C10H15N5O10P2 in the cytosol. CTP synthase 2 (EC 6.3.4.2), encoded by URA8.
- phosphate_H3O4P + thymidine_C10H14N2O5 <-> 2-deoxyribose 1-phosphate_C5H11O7P + thymine_C5H6N2O2 in the cytosol. Purine nucleoside phosphorylase (EC 2.4.2.1), encoded by PNP1.
- phosphate_H3O4P + deoxyuridine_C9H12N2O5 <-> uracil_C4H4N2O2 + 2-deoxyribose 1-phosphate_C5H11O7P in the cytosol. Purine nucleoside phosphorylase (EC 2.4.2.1), encoded by PNP1.
- uracil_C4H4N2O2 + 5-phospho-alpha-D-ribose 1-diphosphate_C5H13O14P3 -> diphosphate_H4O7P2 + UMP_C9H13N2O9P in the cytosol. Uracil phosphoribosyltransferase (EC 2.4.2.9), encoded by FUR1.
- 5-phospho-alpha-D-ribose 1-diphosphate_C5H13O14P3 + orotate_C5H4N2O4 <-> diphosphate_H4O7P2 + orotidine 5'-phosphate_C10H13N2O11P in the cytosol. Orotate phosphoribosyltransferase 2 (EC 2.4.2.10), encoded by URA10.
- 5-phospho-alpha-D-ribose 1-diphosphate_C5H13O14P3 + orotate_C5H4N2O4 <-> diphosphate_H4O7P2 + orotidine 5'-phosphate_C10H13N2O11P in the cytosol. Orotate phosphoribosyltransferase 1 (EC 2.4.2.10), encoded by URA5.
- orotidine 5'-phosphate_C10H13N2O11P -> UMP_C9H13N2O9P + CO2_CO2 in the cytosol. Orotidine 5'-phosphate decarboxylase (EC 4.1.1.23), encoded by URA3.
- D-ribose 5-phosphate_C5H11O8P + uracil_C4H4N2O2 <-> pseudouridine 5'-phosphate_C9H13N2O9P in the cytosol. tRNA pseudouridine synthase 4 (EC 5.4.99.-), encoded by PUS4.
- D-ribose 5-phosphate_C5H11O8P + uracil_C4H4N2O2 <-> pseudouridine 5'-phosphate_C9H13N2O9P in the cytosol. tRNA pseudouridine synthase 2 (EC 5.4.99.-), encoded by PUS2.
- D-ribose 5-phosphate_C5H11O8P + uracil_C4H4N2O2 <-> pseudouridine 5'-phosphate_C9H13N2O9P in the cytosol. tRNA pseudouridine synthase 1 (EC 5.4.99.-), encoded by PUS1.
- D-ribose 5-phosphate_C5H11O8P + uracil_C4H4N2O2 <-> pseudouridine 5'-phosphate_C9H13N2O9P in the cytosol. tRNA pseudouridine synthase 3 (EC 5.4.99.-), encoded by DEG1.
- dUTP_C9H15N2O14P3 -> dUMP_C9H13N2O8P + diphosphate_H4O7P2 in the cytosol. Deoxyuridine 5'-triphosphate nucleotidohydrolase (EC 3.6.1.23), encoded by DUT1.
- dUMP_C9H13N2O8P + 5,10-methylenetetrahydrofolate_C20H23N7O6 -> dTMP_C10H15N2O8P + dihydrofolate_C19H21N7O6 in the cytosol. Thymidylate synthase (EC 2.1.1.45), encoded by CDC21.
- dCMP_C9H14N3O7P <-> NH3_H3N + dUMP_C9H13N2O8P in the cytosol. Deoxycytidylate deaminase (EC 3.5.4.12), encoded by DCD1.
- NH3_H3N + ATP_C10H16N5O13P3 + UTP_C9H15N2O15P3 -> phosphate_H3O4P + CTP_C9H16N3O14P3 + ADP_C10H15N5O10P2 in the cytosol. CTP synthase 2 (EC 6.3.4.2), encoded by URA8.
- NH3_H3N + ATP_C10H16N5O13P3 + UTP_C9H15N2O15P3 -> phosphate_H3O4P + CTP_C9H16N3O14P3 + ADP_C10H15N5O10P2 in the cytosol. CTP synthase 1 (EC 6.3.4.2), encoded by URA7.
- cytosine_C4H5N3O -> NH3_H3N + uracil_C4H4N2O2 in the cytosol. Cytosine deaminase (EC 3.5.4.1), encoded by FCY1.
- cytidine_C9H13N3O5 -> NH3_H3N + uridine_C9H12N2O6 in the cytosol. Cytidine deaminase (EC 3.5.4.5), encoded by CDD1.
- uridine_C9H12N2O6 + ATP_C10H16N5O13P3 -> UMP_C9H13N2O9P + ADP_C10H15N5O10P2 in the cytosol. Uridine kinase (EC 2.7.1.48), encoded by URK1.
- uridine_C9H12N2O6 + GTP_C10H16N5O14P3 -> UMP_C9H13N2O9P + GDP_C10H15N5O11P2 in the cytosol. Uridine kinase (EC 2.7.1.48), encoded by URK1.
- deoxycytidine_C9H13N3O4 -> NH3_H3N + deoxyuridine_C9H12N2O5 in the cytosol. Cytidine deaminase (EC 3.5.4.5), encoded by CDD1.
- ATP_C10H16N5O13P3 + deoxyuridine_C9H12N2O5 -> dUMP_C9H13N2O8P + ADP_C10H15N5O10P2 in the cytosol. Thymidine (deoxyuridine) kinase (EC 2.7.1.21), no gene assigned.
- carbamoyl phosphate_CH4NO5P + L-aspartate_C4H7NO4 -> phosphate_H3O4P + N-carbamoyl-L-aspartate_C5H8N2O5 in the cytosol. Aspartate carbamoyltransferase (EC 2.1.3.2), encoded by URA2.
- N-carbamoyl-L-aspartate_C5H8N2O5 <-> (S)-dihydroorotate_C5H6N2O4 in the cytosol. Dihydroorotase (EC 3.5.2.3), encoded by URA4.
- oxygen + (S)-dihydroorotate_C5H6N2O4 <-> hydrogen peroxide_H2O2 + orotate_C5H4N2O4 in the cytosol. Dihydroorotate dehydrogenase (EC 1.3.3.1), encoded by URA1.
- ubiquinone-9_C54H82O4 [mitochondrion] + (S)-dihydroorotate_C5H6N2O4 [cytosol] <-> orotate_C5H4N2O4 [cytosol] + ubiquinols_C14H20O4 [mitochondrion]. Dihydroorotate dehydrogenase (EC 1.3.3.1), encoded by URA1.
- ATP_C10H16N5O13P3 + L-glutamine_C5H10N2O3 + UTP_C9H15N2O15P3 -> phosphate_H3O4P + CTP_C9H16N3O14P3 + L-glutamate_C5H9NO4 + ADP_C10H15N5O10P2 in the cytosol. CTP synthase 1 (EC 6.3.4.2), encoded by URA7.

Genes: CDC8, PNP1, URA1, TRR1, TRR2, FUR1, CDC21, URA6, URK1, PUS4, PUS2, PUS1, URA8, URA10, DUT1, FCY1, URA4, CDD1, URA2, DCD1, URA5, URA3, URA7, DEG1